A KEGG organism pathway
Organism: Blastomonas fulva (Prokaryotes > Bacteria > Alphaproteobacteria > Blastomonas)
Projected from a reference pathway through KEGG orthologs, so not all of it need apply to this organism.

Reaction sequence 1:
1. Sulfate => Adenylyl sulfate. ATP + Sulfate <=> Diphosphate + Adenylyl sulfate (R00529, EC 2.7.7.4). Catalysed by bifunctional enzyme CysN/CysC: B5J99_16045; sulfate adenylyltransferase subunit 2: B5J99_16040.
2. Adenylyl sulfate => 3'-Phosphoadenylyl sulfate. ATP + Adenylyl sulfate <=> ADP + 3'-Phosphoadenylyl sulfate (R00509, EC 2.7.1.25). Catalysed by bifunctional enzyme CysN/CysC: B5J99_16045.
3. 3'-Phosphoadenylyl sulfate => Sulfite. Thioredoxin + 3'-Phosphoadenylyl sulfate <=> Thioredoxin disulfide + Sulfite + Adenosine 3',5'-bisphosphate (R02021, EC 1.8.4.8). Catalysed by phosphoadenosine phosphosulfate reductase: B5J99_02595.
4. Sulfite => Hydrogen sulfide. Hydrogen sulfide + 3 NADP+ + 3 H2O <=> Sulfite + 3 NADPH + 3 H+ (R00858, EC 1.8.1.2). Catalysed by sulfite reductase (NADPH) hemoprotein beta-component: B5J99_02585.

Further reactions:
Thiosulfate => Tetrathionate. 2 Thiosulfate + 2 Ferricytochrome c <=> Tetrathionate + 2 Ferrocytochrome c (R00029, EC 1.8.2.2). Catalysed by thiosulfate dehydrogenase: B5J99_16165, B5J99_19345.
Hydrogen sulfide => L-Cysteine. O-Acetyl-L-serine + Hydrogen sulfide <=> L-Cysteine + Acetate (R00897, EC 2.5.1.47). Catalysed by cysteine synthase: B5J99_02375, B5J99_10105.

Name of this pathway: Sulfur cycle - Blastomonas fulva
KEGG pathway bfw01320
Class: Pathway map

Sulfur is one of the six most common chemical elements CHNOPS that constitute living organisms. This map shows a biogeochemical cycle of sulfur compounds and how different microorganisms are responsible for chemical transformations under different environments including atmospheric, hydrospheric and lithospheric environments. Details of chemical reactions and responsible enzymes are shown in map00920 for Sulfur metabolism. Here chemical transformations are represented by KEGG modules, including sulfur reduction from elemental sulfur to hydrogen sulfide by sulfur-reducing bacteria and archaea, sulfide oxidation from hydrogen sulfide to elemental sulfur by sulfur-oxidizing phototrophs, sulfur oxidataion from thiosulfate to sulfate by sulfur-oxidizing chemotrophs, dissimilatory sulfate reduction by sulfate-reducing bacteria and archaea, and assimilatory sulfate reduction by both prokaryotes and eukaryotes excluding animals.

Modules complete in this genome:
Cysteine biosynthesis, serine => cysteine (M00021)
